Pathway: Cornified envelope formation - Salmonella enterica subsp. enterica serovar Enteritidis OLF-SE1-1019-1
KEGG pathway senl04382
Organism: Salmonella enterica subsp. enterica serovar Enteritidis OLF-SE1-1019-1 (Prokaryotes > Bacteria > Enterobacteria > Salmonella)
Derived from the reference map by orthology, which does not show that the pathway is active here.
Class: Organismal Systems > Development and regeneration

Genes:
  IY59_03880: histidine ammonia-lyase [K01745; EC 4.3.1.3]
